Pathway: Histidine metabolism - Haloarcula hispanica ATCC 33960
KEGG pathway hhi00340
Organism: Haloarcula hispanica ATCC 33960 (Prokaryotes > Archaea > Methanobacteriota > Haloarcula)
Genes are placed on KEGG's reference pathway by orthology. The organism may not use every step.
Class: Metabolism > Amino acid metabolism

## Histidine biosynthesis, PRPP => histidine (module M00026, complete in this genome)
1) 5-Phospho-alpha-D-ribose 1-diphosphate <=> 1-(5-Phospho-D-ribosyl)-ATP. 1-(5-Phospho-D-ribosyl)-ATP + Diphosphate <=> ATP + 5-Phospho-alpha-D-ribose 1-diphosphate (R01071, EC 2.4.2.17). Catalysed by ATP phosphoribosyltransferase: hisG (HAH_0114).
2) 1-(5-Phospho-D-ribosyl)-ATP => Phosphoribosyl-AMP. 1-(5-Phospho-D-ribosyl)-ATP + H2O <=> Phosphoribosyl-AMP + Diphosphate (R04035, EC 3.6.1.31). Catalysed by phosphoribosyl-ATP pyrophosphohydrolase: hisI1 (HAH_2809).
3) Phosphoribosyl-AMP => 5-(5-Phospho-D-ribosylaminoformimino)-1-(5-phosphoribosyl)-imidazole-4-carboxamide. Phosphoribosyl-AMP + H2O <=> 5-(5-Phospho-D-ribosylaminoformimino)-1-(5-phosphoribosyl)-imidazole-4-carboxamide (R04037, EC 3.5.4.19). Catalysed by phosphoribosyl-AMP cyclohydrolase: hisI2 (HAH_2954).
4) 5-(5-Phospho-D-ribosylaminoformimino)-1-(5-phosphoribosyl)-imidazole-4-carboxamide <=> N-(5'-Phospho-D-1'-ribulosylformimino)-5-amino-1-(5''-phospho-D-ribosyl)-4-imidazolecarboxamide (R04640, EC 5.3.1.16). Catalysed by phosphoribosylformimino-5-aminoimidazole carboxamide ribotide isomerase: hisA (HAH_2959).
5) N-(5'-Phospho-D-1'-ribulosylformimino)-5-amino-1-(5''-phospho-D-ribosyl)-4-imidazolecarboxamide => D-erythro-1-(Imidazol-4-yl)glycerol 3-phosphate. N-(5'-Phospho-D-1'-ribulosylformimino)-5-amino-1-(5''-phospho-D-ribosyl)-4-imidazolecarboxamide + L-Glutamine <=> D-erythro-1-(Imidazol-4-yl)glycerol 3-phosphate + 1-(5'-Phosphoribosyl)-5-amino-4-imidazolecarboxamide + L-Glutamate (R04558, EC 4.3.2.10). Catalysed by imidazole glycerol-phosphate synthase subunit HisF: hisF (HAH_1969); imidazole glycerol-phosphate synthase subunit HisH: hisH1 (HAH_0075).
6) D-erythro-1-(Imidazol-4-yl)glycerol 3-phosphate => 3-(Imidazol-4-yl)-2-oxopropyl phosphate. D-erythro-1-(Imidazol-4-yl)glycerol 3-phosphate <=> 3-(Imidazol-4-yl)-2-oxopropyl phosphate + H2O (R03457, EC 4.2.1.19). Catalysed by imidazoleglycerol-phosphate dehydratase: hisB (HAH_2983).
7) 3-(Imidazol-4-yl)-2-oxopropyl phosphate <=> L-Histidinol phosphate. L-Histidinol phosphate + 2-Oxoglutarate <=> 3-(Imidazol-4-yl)-2-oxopropyl phosphate + L-Glutamate (R03243, EC 2.6.1.9). Catalysed by histidinol-phosphate aminotransferase: hisC1 (HAH_1112).
8) L-Histidinol phosphate => L-Histidinol. L-Histidinol phosphate + H2O <=> L-Histidinol + Orthophosphate (R03013, EC 3.1.3.15). Catalysed by histidinol-phosphatase (PHP family): HAH_4427.
9) L-Histidinol => L-Histidinal. L-Histidinol + NAD+ <=> L-Histidinal + NADH + H+ (R03012, EC 1.1.1.23). Catalysed by histidinol dehydrogenase: hisD (HAH_1015).
10) L-Histidinal => L-Histidine. L-Histidinal + H2O + NAD+ <=> L-Histidine + NADH + H+ (R01163, EC 1.1.1.23). Catalysed by histidinol dehydrogenase: hisD.

## Histidine degradation, histidine => N-formiminoglutamate => glutamate (module M00045, complete in this genome)
1) L-Histidine => Urocanate. L-Histidine <=> Urocanate + Ammonia (R01168, EC 4.3.1.3). Catalysed by histidine ammonia-lyase: hutH (HAH_2319).
2) Urocanate => 4-Imidazolone-5-propanoate. 4-Imidazolone-5-propanoate <=> Urocanate + H2O (R02914, EC 4.2.1.49). Catalysed by urocanate hydratase: hutU (HAH_2316).
3) 4-Imidazolone-5-propanoate => N-Formimino-L-glutamate. 4-Imidazolone-5-propanoate + H2O <=> N-Formimino-L-glutamate (R02288, EC 3.5.2.7). Catalysed by imidazolonepropionase: hutI (HAH_2318).
4) N-Formimino-L-glutamate => N-Formyl-L-glutamate. Reaction R02286. No gene is listed for this step.
5) N-Formyl-L-glutamate => L-Glutamate. Reaction R00525. No gene is listed for this step.
Alternative to steps 4-5: N-Formimino-L-glutamate => L-Glutamate. N-Formimino-L-glutamate + H2O <=> L-Glutamate + Formamide (R02285, EC 3.5.3.8). Catalysed by formiminoglutamase: hutG (HAH_2317).

## Further reactions
Imidazole-4-acetaldehyde => Imidazole-4-acetate. Imidazole-4-acetaldehyde + NAD+ + H2O <=> Imidazole-4-acetate + NADH + H+ (R04065, EC 1.2.1.3). Catalysed by aldehyde dehydrogenase (NAD+): aldY1 (HAH_0949), aldY4 (HAH_2483), aldY2 (HAH_2904), aldY5 (HAH_4360).

## Modules complete in this genome
Histidine biosynthesis, PRPP => histidine (M00026)
Histidine degradation, histidine => N-formiminoglutamate => glutamate (M00045)
